Cardiolipin Biosynthesis CL(14:1(11Z)/14:1(9Z)/14:1(11Z)/20:1(13Z)) (SMP0008651, PW009509)

Organism: Saccharomyces cerevisiae
Category: Metabolite Pathway / Metabolic

Summary:
The biosynthesis of cardiolipin (CL) begins in the endoplasmic reticulum. Glycerone phosphate interacts with an NADPH resulting in the release of NADP and glycerol 3-phosphate. Glycerol 3-phosphate reacts with glycerol-3-phosphate O-acyltransferase resulting in the release of 1-acyl-sn-glycerol 3-phosphate (lysophosphatidic acid or LysoPA). The resulting compound reacts with an acyl-CoA via lysophosphatidate acyltransferase, resulting in the release of a phosphatidic acid (PA or 1,2-diacyl-sn-glycerol 3-phosphate). Phosphatidic acid is transported to the mitochondrial outer membrane. Once in, it gets transported into the mitochondrial inner membrane. The phosphatidic acid reacts with cytidine triphosphate through a phosphatidate cytidyltransferase resulting in the release of a CDP-diacylglycerol (CDP-DG). The resulting compound reacts with a glycerol 3-phosphate through a CDP-diacylglycerol-glycerol-3-phosphate 3-phosphatidyltransferase resulting in the release of cytidine monophosphate and phosphatidylglycerophosphate (PGP). PGP reacts with phosphatidylglycerophosphatase GEP4 resulting in the release of phosphatidylglycerol (PG). PG reacts with a CDP-DG through a cardiolipin synthase resulting in the release of CL and cytidine monophosphate. Cardiolipin remodelling begins with the removal of an acyl chain to form 1-monolysocardiolipin (1-MLCL) via the lipase Cld1p. This is followed by the enzyme Taz1p transferring an acyl chain from a phospholipid (e.g. phosphatidylcholine) to reform cardiolipin.

Reactions and transport:
1. Hydrogen Ion + Glycerone phosphate + NADPH => NADP + Glycerol 3-phosphate
2. (2E)-Hexadecenoyl-CoA + Glycerol 3-phosphate => Coenzyme A + 1-palmitoylglycerol 3-phosphate; catalysed by Glycerol-3-phosphate O-acyltransferase (GPT2, SCT1)
3. Palmityl-CoA + 1-palmitoylglycerol 3-phosphate => Coenzyme A + PA(14:1(11Z)/14:1(9Z)); catalysed by oleoyl-CoA: lysophosphatidate acyltransferase (LOA1, ALE1, TGL4, SLC1, TGL5)
4. Transport: PA(14:1(11Z)/14:1(9Z)) [Mitochondrial Outer Membrane] => PA(14:1(11Z)/14:1(9Z)) [Inner Membrane]; transporter: Ups1/Mdm35p heterodimer (UPS1, MDM35)
5. Transport: PA(14:1(11Z)/14:1(9Z)) [Endoplasmic Reticulum] => PA(14:1(11Z)/14:1(9Z)) [Mitochondrial Outer Membrane]; transporter: ERMES COMPLEX (MMM1, MDM12, MDM10, MDM34)
6. PA(14:1(11Z)/14:1(9Z)) + Cytidine triphosphate + Hydrogen Ion => CDP-DG(14:1(11Z)/14:1(9Z)) + Pyrophosphate; catalysed by Phosphatidate cytidylyltransferase (CDS1, TAM41); EC 2.7.7.41
7. CDP-DG(14:1(11Z)/14:1(9Z)) + Glycerol 3-phosphate => Cytidine monophosphate + PGP(16:0/16:0) + Hydrogen Ion; catalysed by CDP-diacylglycerol--glycerol-3-phosphate 3-phosphatidyltransferase (PGS1); EC 2.7.8.5
8. Water + PGP(16:0/16:0) => PG(16:0/16:0) + Phosphate; catalysed by Phosphatidylglycerophosphatase GEP4, mitochondrial (GEP4); EC 3.1.3.27
9. PG(16:0/16:0) + CDP-DG(14:1(11Z)/20:1(13Z)) => Cytidine monophosphate + Hydrogen Ion + CL(14:1(11Z)/14:1(9Z)/14:1(11Z)/20:1(13Z)); catalysed by Cardiolipin synthase (CMP-forming) (CRD1); EC 2.7.8.41
10. CL(14:1(11Z)/14:1(9Z)/14:1(11Z)/20:1(13Z)) => CL(14:1(11Z)/14:1(9Z)/14:1(11Z)/20:1(13Z)) (the change is not specified)
11. CL(14:1(11Z)/14:1(9Z)/14:1(11Z)/20:1(13Z)) => 1-MLCL(0:0/16:0/16:0/16:0); catalysed by lipase Cldp1 (CENPK1137D_3078)
12. 1-MLCL(0:0/16:0/16:0/16:0) => 2-MLCL(16:0/16:0/16:0/0:0)
13. 2-MLCL(16:0/16:0/16:0/0:0) => 2-MLCL(16:0/16:0/16:0/0:0) (the change is not specified)
14. 2-MLCL(16:0/16:0/16:0/0:0) => CL(14:1(11Z)/14:1(9Z)/14:1(11Z)/20:1(13Z)); catalysed by transacylase Taz1p (CENPK1137D_1833)

Proteins:
Glycerol-3-phosphate O-acyltransferase 2 (GPT2, P36148); Glycerol-3-phosphate O-acyltransferase 1 (SCT1, P32784); acyl-CoA:lyso-phospholipid acyltransferase (ALE1, Q08548); Probable 1-acyl-sn-glycerol-3-phosphate acyltransferase (SLC1, P33333); Lipase 4 (TGL4, P36165); Lysophosphatidic acid:oleoyl-CoA acyltransferase 1 (LOA1, Q06508); Lipase 5 (TGL5, Q12043); CDP-diacylglycerol--glycerol-3-phosphate 3-phosphatidyltransferase (PGS1, P25578); Phosphatidate cytidylyltransferase, mitochondrial (TAM41, P53230); Phosphatidylglycerophosphatase GEP4, mitochondrial (GEP4, P38812); Protein UPS1, mitochondrial (UPS1, Q05776); Mitochondrial distribution and morphology protein 34 (MDM34, P53083); Phosphatidate cytidylyltransferase (CDS1, P38221); Mitochondrial distribution and morphology protein 35 (MDM35, O60200); Maintenance of mitochondrial morphology protein 1 (MMM1, P41800); Mitochondrial distribution and morphology protein 10 (MDM10, P18409); Mitochondrial distribution and morphology protein 12 (MDM12, Q92328); Cardiolipin synthase (CMP-forming) (CRD1, Q07560); lipase Cldp1 (CENPK1137D_3078, N1P9W4); transacylase Taz1p (CENPK1137D_1833, N1NWI7)

Metabolites:
(2E)-Hexadecenoyl-CoA; 1-MLCL(0:0/16:0/16:0/16:0); 1-palmitoylglycerol 3-phosphate; 2-MLCL(16:0/16:0/16:0/0:0); CDP-DG(14:1(11Z)/14:1(9Z)); CDP-DG(14:1(11Z)/20:1(13Z)); CL(14:1(11Z)/14:1(9Z)/14:1(11Z)/20:1(13Z)); Coenzyme A; Cytidine monophosphate; Cytidine triphosphate; Glycerol 3-phosphate; Glycerone phosphate; Hydrogen Ion; NADP; NADPH; PA(14:1(11Z)/14:1(9Z)); PG(16:0/16:0); PGP(16:0/16:0); Palmityl-CoA; Phosphate; Pyrophosphate; Water

References:
PMID 8196651, PMID 7961476, PMID 15210723, PMID 7476212, PMID 8789261, PMID 9169874, PMID 11544256, PMID 8196765, PMID 24374639, PMID 7608137, PMID 1332308, PMID 8972579, PMID 8203164